all_models_refined (auz107/DS_Lab): Glutathione Metabolism
Organism: Mus musculus
11 reactions and 16 genes.

1. Alanyl aminopeptidase (cys-gly) (AMPTASECG), EC 3.4.11.1, 3.4.11.2, 3.4.11.23
   Cys Gly C5H10N2O3S + H2O → L-Cysteine + Glycine  (cytosol)
   Genes: Anpep

2. Gamma-glutamylcysteine synthetase (GLUCYS), EC 6.3.2.2
   ATP C10H12N5O13P3 + L-Cysteine + L-Glutamate → ADP C10H12N5O10P2 + Gamma-L-Glutamyl-L-cysteine + H+ + Phosphate  (cytosol)
   Genes: (Gclc) and (Gclm)

3. Glutathione synthetase (GTHS), EC 6.3.2.3
   ATP C10H12N5O13P3 + Gamma-L-Glutamyl-L-cysteine + Glycine → ADP C10H12N5O10P2 + Reduced glutathione + H+ + Phosphate  (cytosol)
   Genes: Gss

4. GTHP
   2 Reduced glutathione + Hydrogen peroxide ⇌ Oxidized glutathione + 2 H2O  (cytosol)
   Genes: (Prdx2) or (Prdx1) or (Gpx2) or (Gpx1) or (Prdx1) or (Gpx1) or (Prdx1) or (Prdx2) or (Gpx4) or (Prdx2)

5. Glutathione transport into mitochondria (GTHRDt)
   ATP C10H12N5O13P3 [cytosol] + Reduced glutathione [cytosol] + H2O [cytosol] ⇌ ADP C10H12N5O10P2 [cytosol] + H+ [cytosol] + Phosphate [cytosol] + Reduced glutathione [mitochondrion]

6. Glutathione peroxidase  mitochondria (GTHPm), EC 1.11.1.9
   2 Reduced glutathione + Hydrogen peroxide ⇌ Oxidized glutathione + 2 H2O  (mitochondrion)
   Genes: (Prdx3) or (Prdx3) or (Gpx4)

7. G-glutamyltransferase (e) (GTMLTe)
   L-Alanine [cytosol] + Reduced glutathione [cytosol] → Cys Gly C5H10N2O3S [extracellular space] + 5 L Glutamyl L alanine C8H13N2O5 [extracellular space]
   Genes: (2679) or (Ggt1) or (Ggt1) or (Ggt1)

8. Alanyl aminopeptidase (cys-gly) (e) (AMPTASECGe), EC 3.4.11.1, 3.4.11.2, 3.4.11.23
   Cys Gly C5H10N2O3S + H2O → L-Cysteine + Glycine  (extracellular space)
   Genes: Anpep

9. Gamma-glutamylcyclotransferase (GGLUCT)
   5 L Glutamyl L alanine C8H13N2O5 [extracellular space] → 5-Oxoproline [cytosol] + L-Alanine [cytosol]
   Genes: 2655

10. OPAHir
   5-Oxoproline + ATP C10H12N5O13P3 + 2 H2O → ADP C10H12N5O10P2 + L-Glutamate + H+ + Phosphate  (cytosol)
   Genes: Oplah

11. Glutathione peroxidase (GTHPe), EC 1.11.1.9
   2 Reduced glutathione + Hydrogen peroxide ⇌ Oxidized glutathione + 2 H2O  (extracellular space)
   Genes: (Gpx3) or (Gpx6)